AGORA2 Streptococcus agalactiae GB00112: Fructose and mannose metabolism
Organism: Streptococcus agalactiae GB00112
16 reactions and 23 genes.

- ATP + Erythritol <=> ADP + D-Erythritol 4-phosphate in the cytosol. ATP:erythritol 4-phosphotransferase, encoded by WP_000093530.1 or GB112_RS116390.
- beta-D-fructofuranose 2,6-bisphosphate(4-) + H2O => D-Fructose 6-phosphate + phosphate in the cytosol. Fructose-2, 6-Bisphosphate 2-Phosphatase (EC 3.1.3.46), encoded by GB112_RS111160. KEGG R02731; MetaNetX MNXR99466.
- ADP + D-Fructose 6-phosphate <=> AMP + D-Fructose 1,6-bisphosphate + H+ in the cytosol. ADP:D-fructose-6-phosphate 1-phosphotransferase, encoded by GB112_RS118740 or WP_000065861.1.
- D-Fructose 6-phosphate + ITP(3-) <=> D-Fructose 1,6-bisphosphate + H+ + IDP(3-) in the cytosol. ITP:D-fructose-6-phosphate 1-phosphotransferase, encoded by GB112_RS118450.
- D-Fructose 6-phosphate + phosphate => Acetyl phosphate + D-Erythrose 4-phosphate + H2O in the cytosol. D-Fructose-6-phosphate D-erythrose-4-phosphate-lyase (EC 4.1.2.22), encoded by GB112_RS118320. MetaNetX MNXR84793.
- D-Mannose 6-phosphate <=> D-Fructose 6-phosphate in the cytosol. Mannose-6-Phosphate Isomerase (EC 5.3.1.8), encoded by GB112_RS111830 or WP_001294265.1 or GB112_RS111995. KEGG R01819; MetaNetX MNXR101382.
- D-Fructose 6-phosphate + UTP => D-Fructose 1,6-bisphosphate + H+ + UDP in the cytosol. UTP:D-Fructose-6-Phosphate 1-Phosphotransferase, encoded by GB112_RS118450. MetaNetX MNXR105312.
- ATP + L-fucose => ADP + L-Fucose 1-phosphate + H+ in the cytosol. Fucokinase (EC 2.7.1.52), encoded by GB112_RS111095 or WP_000640758.1. MetaNetX MNXR99595.
- L-Rhamnulose 1-phosphate <=> Dihydroxyacetone phosphate + (S)-lactaldehyde in the cytosol. Rhamnulose-1-phosphate aldolase (EC 4.1.2.19), encoded by GB112_RS118320. MetaNetX MNXR84117.
- D-Fructose 1-phosphate <=> Dihydroxyacetone phosphate + D-Glyceraldehyde in the cytosol. D-Fructose 1-Phosphate D-Glyceraldehyde-3-Phosphate-Lyase (EC 4.1.2.13), encoded by GB112_RS118780. Rhea 30854; KEGG R02568; MetaNetX MNXR99460.
- ATP + D-Glyceraldehyde => ADP + Glyceraldehyde 3-phosphate + H+ in the cytosol. Triokinase (EC 2.7.1.28), encoded by GB112_RS117710 or WP_000869897.1 or GB112_RS117100. KEGG R01059; MetaNetX MNXR104940.
- H2O + NAD+ + Salicylaldehyde <=> 2 H+ + NADH + Salicylic acid, o-Hydroxybenzoic acid in the cytosol. salicylaldehyde:NAD+ oxidoreductase, encoded by GB112_RS115265 or WP_000542446.1.
- D-glucose <=> D-Fructose in the cytosol. xylose isomerase (EC 5.3.1.5), encoded by GB112_RS116055 or QOR44_RS02235. MetaNetX MNXR93649.
- ATP + D-Fructose => ADP + D-Fructose 6-phosphate + H+ in the cytosol. Hexokinase (D-Fructose:ATP) (EC 2.7.1.1, 2.7.1.4), encoded by WP_000164273.1 or GB112_RS112000. KEGG R00867; MetaNetX MNXR100614.
- ATP + D-Fructose => ADP + D-Fructose 1-phosphate + H+ in the cytosol. Ketohexokinase (EC 2.7.1.3), encoded by GB112_RS114840. Rhea 18148; KEGG R00866; MetaNetX MNXR100936.
- D-Tagatose 6-phosphate + UTP <=> H+ + D-Tagatose 1,6-biphosphate + UDP in the cytosol. UTP:D-Tagatose 6-phosphate 1-phosphotransferase, encoded by GB112_RS118450.